# Biosynthesis of cofactors - Rahnella sikkimica (part 2 of 2)
KEGG pathway rox01240
Organism: Rahnella sikkimica (Prokaryotes > Bacteria > Enterobacteria > Rahnella)
Derived from the reference map by orthology, which does not show that the pathway is active here.

[Pyrimidine ribonucleotide biosynthesis, UMP => UDP/UTP,CDP/CTP (module M00052, complete in this genome)]
Step 3: UTP => CTP. ATP + UTP + Ammonia <=> ADP + Orthophosphate + CTP (R00571, EC 6.3.4.2). Catalysed by CTP synthase: BV494_03240, pyrG (BV494_20175). Alternatively: ATP + UTP + L-Glutamine + H2O <=> ADP + Orthophosphate + CTP + L-Glutamate (R00573, EC 6.3.4.2). Catalysed by CTP synthase: BV494_03240, pyrG.
Step 4: CTP <=> CDP. ATP + CDP <=> ADP + CTP (R00570, EC 2.7.4.6). Catalysed by nucleoside-diphosphate kinase: BV494_00465.

[NAD biosynthesis, aspartate => quinolinate => NAD (module M00115, complete in this genome)]
Step 1: L-Aspartate => Iminoaspartate. L-Aspartate + Oxygen <=> Iminoaspartate + Hydrogen peroxide (R00481, EC 1.4.3.16). Catalysed by L-aspartate oxidase: BV494_12270.
Step 2: Iminoaspartate => Quinolinate. Quinolinate + 2 H2O + Orthophosphate <=> Iminoaspartate + Glycerone phosphate (R04292, EC 2.5.1.72). Catalysed by quinolinate synthase: BV494_10755.
Step 3: Quinolinate => Nicotinate D-ribonucleotide. Nicotinate D-ribonucleotide + Diphosphate + CO2 <=> Quinolinate + 5-Phospho-alpha-D-ribose 1-diphosphate (R03348, EC 2.4.2.19). Catalysed by nicotinate-nucleotide pyrophosphorylase (carboxylating): BV494_13345.
Step 4: Nicotinate D-ribonucleotide => Deamino-NAD+. ATP + Nicotinate D-ribonucleotide <=> Diphosphate + Deamino-NAD+ (R03005, EC 2.7.7.18). Catalysed by nicotinate-nucleotide adenylyltransferase: BV494_11155.
Step 5: Deamino-NAD+ => NAD+. ATP + Deamino-NAD+ + Ammonia <=> AMP + Diphosphate + NAD+ (R00189, EC 6.3.1.5). Catalysed by NAD+ synthase: BV494_04930.

[Pantothenate biosynthesis, valine/L-aspartate => pantothenate (module M00119, complete in this genome)]
Step 1: L-Valine <=> 3-Methyl-2-oxobutanoic acid. L-Valine + 2-Oxoglutarate <=> 3-Methyl-2-oxobutanoic acid + L-Glutamate (R01214, EC 2.6.1.42). Catalysed by branched-chain amino acid aminotransferase: BV494_17670.
Step 2: 3-Methyl-2-oxobutanoic acid => 2-Dehydropantoate. 5,10-Methylenetetrahydrofolate + 3-Methyl-2-oxobutanoic acid + H2O <=> Tetrahydrofolate + 2-Dehydropantoate (R01226, EC 2.1.2.11). Catalysed by 3-methyl-2-oxobutanoate hydroxymethyltransferase: BV494_13190.
Step 3: 2-Dehydropantoate => (R)-Pantoate. (R)-Pantoate + NADP+ <=> 2-Dehydropantoate + NADPH + H+ (R02472, EC 1.1.1.169). Catalysed by 2-dehydropantoate 2-reductase: BV494_11930, BV494_23515, BV494_24330.
Step 4: New starting compound: L-Aspartate => beta-Alanine. L-Aspartate <=> beta-Alanine + CO2 (R00489, EC 4.1.1.11). Catalysed by aspartate 1-decarboxylase: BV494_13200.
Step 5: (R)-Pantoate + beta-Alanine => Pantothenate. ATP + (R)-Pantoate + beta-Alanine <=> AMP + Diphosphate + Pantothenate (R02473, EC 6.3.2.1). Catalysed by pantoate--beta-alanine ligase: BV494_13195.

[Coenzyme A biosynthesis, pantothenate => CoA (module M00120, complete in this genome)]
Step 1: Pantothenate => D-4'-Phosphopantothenate. ATP + Pantothenate <=> ADP + D-4'-Phosphopantothenate (R03018, EC 2.7.1.33). Catalysed by type I pantothenate kinase: BV494_18290.
Step 2: D-4'-Phosphopantothenate => (R)-4'-Phosphopantothenoyl-L-cysteine. CTP + D-4'-Phosphopantothenate + L-Cysteine <=> CMP + Diphosphate + (R)-4'-Phosphopantothenoyl-L-cysteine (R04231, EC 6.3.2.5). Catalysed by phosphopantothenoylcysteine decarboxylase / phosphopantothenate---cysteine ligase: BV494_17210.
Step 3: (R)-4'-Phosphopantothenoyl-L-cysteine => Pantetheine 4'-phosphate. (R)-4'-Phosphopantothenoyl-L-cysteine <=> Pantetheine 4'-phosphate + CO2 (R03269, EC 4.1.1.36). Catalysed by phosphopantothenoylcysteine decarboxylase / phosphopantothenate---cysteine ligase: BV494_17210.
Step 4: Pantetheine 4'-phosphate => Dephospho-CoA. ATP + Pantetheine 4'-phosphate <=> Diphosphate + Dephospho-CoA (R03035, EC 2.7.7.3). Catalysed by pantetheine-phosphate adenylyltransferase: BV494_17235.
Step 5: Dephospho-CoA => CoA. ATP + Dephospho-CoA <=> ADP + CoA (R00130, EC 2.7.1.24). Catalysed by dephospho-CoA kinase: BV494_13375.

[Biotin biosynthesis, pimeloyl-ACP/CoA => biotin (module M00123, complete in this genome)]
Step 1: Pimeloyl-[acyl-carrier protein] => 8-Amino-7-oxononanoate. Pimeloyl-[acyl-carrier protein] + L-Alanine <=> 8-Amino-7-oxononanoate + Acyl-carrier protein + CO2 (R10124, EC 2.3.1.47). Catalysed by 8-amino-7-oxononanoate synthase: BV494_10560.
Step 2: New starting compound: Pimeloyl-CoA => 8-Amino-7-oxononanoate. Pimeloyl-CoA + L-Alanine <=> 8-Amino-7-oxononanoate + CoA + CO2 (R03210, EC 2.3.1.47). Catalysed by 8-amino-7-oxononanoate synthase: BV494_10560.
Step 3: 8-Amino-7-oxononanoate => 7,8-Diaminononanoate. S-Adenosyl-L-methionine + 8-Amino-7-oxononanoate <=> S-Adenosyl-4-methylthio-2-oxobutanoate + 7,8-Diaminononanoate (R03231, EC 2.6.1.62). Catalysed by adenosylmethionine---8-amino-7-oxononanoate aminotransferase: BV494_10570.
Step 4: 7,8-Diaminononanoate => Dethiobiotin. ATP + 7,8-Diaminononanoate + CO2 <=> ADP + Orthophosphate + Dethiobiotin (R03182, EC 6.3.3.3). Catalysed by dethiobiotin synthetase: BV494_06410, BV494_10550.
Step 5: Dethiobiotin => Biotin. Dethiobiotin + Sulfur donor + 2 S-Adenosyl-L-methionine + 2 e- + 2 H+ <=> Biotin + 2 L-Methionine + 2 5'-Deoxyadenosine (R01078, EC 2.8.1.6). Catalysed by biotin synthase: BV494_10565.

[Molybdenum cofactor biosynthesis, GTP => molybdenum cofactor (module M00880, complete in this genome)]
Step 1: GTP => (8S)-3',8-Cyclo-7,8-dihydroguanosine 5'-triphosphate. GTP + S-Adenosyl-L-methionine + Reduced acceptor <=> (8S)-3',8-Cyclo-7,8-dihydroguanosine 5'-triphosphate + 5'-Deoxyadenosine + L-Methionine + Acceptor (R09394, EC 4.1.99.22). Catalysed by GTP 3',8-cyclase: moaA (BV494_10520).
Step 2: (8S)-3',8-Cyclo-7,8-dihydroguanosine 5'-triphosphate => Precursor Z. (8S)-3',8-Cyclo-7,8-dihydroguanosine 5'-triphosphate + H2O <=> Precursor Z + Diphosphate (R11372, EC 4.6.1.17). Catalysed by cyclic pyranopterin monophosphate synthase: BV494_10510.
Step 3: Precursor Z => Molybdopterin. Precursor Z + 2 Thiocarboxy-[sulfur-carrier protein] <=> Molybdopterin + 2 Sulfur-carrier protein (R09395, EC 2.8.1.12). Catalysed by molybdopterin synthase catalytic subunit: moaE (BV494_10500).
Step 4: Molybdopterin => Adenylated molybdopterin. ATP + Molybdopterin <=> Diphosphate + Adenylated molybdopterin (R09726, EC 2.7.7.75). Catalysed by molybdopterin adenylyltransferase: BV494_10515; molybdopterin adenylyltransferase: BV494_13735.
Step 5: Adenylated molybdopterin => Molybdoenzyme molybdenum cofactor. Adenylated molybdopterin + Molybdate <=> Molybdoenzyme molybdenum cofactor + AMP + H2O (R09735, EC 2.10.1.1). Catalysed by molybdopterin molybdotransferase: BV494_02315.

[Adenine ribonucleotide biosynthesis, IMP => ADP,ATP (module M00049, complete in this genome)]
Step 1: IMP => N6-(1,2-Dicarboxyethyl)-AMP. GTP + IMP + L-Aspartate <=> GDP + Orthophosphate + N6-(1,2-Dicarboxyethyl)-AMP (R01135, EC 6.3.4.4). Catalysed by adenylosuccinate synthase: BV494_14580.
Step 2: N6-(1,2-Dicarboxyethyl)-AMP => AMP. N6-(1,2-Dicarboxyethyl)-AMP <=> Fumarate + AMP (R01083, EC 4.3.2.2). Catalysed by adenylosuccinate lyase: BV494_09560.
Step 3: AMP => ADP. ATP + AMP <=> 2 ADP (R00127, EC 2.7.4.3). Catalysed by adenylate kinase: BV494_11650.
Step 4: ADP => ATP. ATP + NDP <=> ADP + Nucleoside triphosphate (R00331, EC 2.7.4.6). Catalysed by nucleoside-diphosphate kinase: BV494_00465.

[Lipoic acid biosynthesis, plants and bacteria, octanoyl-ACP => dihydrolipoyl-E2/H (module M00881, complete in this genome)]
Step 1: Octanoyl-[acp] => [Lipoyl-carrier protein E2]-N6-octanoyl-L-lysine. Octanoyl-[acp] + Lipoyl-carrier protein E2 <=> [Lipoyl-carrier protein E2]-N6-octanoyl-L-lysine + Acyl-carrier protein (R12427, EC 2.3.1.181). Catalysed by lipoyl(octanoyl) transferase: BV494_11195.
Step 2: [Lipoyl-carrier protein E2]-N6-octanoyl-L-lysine => Enzyme N6-(dihydrolipoyl)lysine. [Lipoyl-carrier protein E2]-N6-octanoyl-L-lysine + [Fe-S] cluster scaffold protein carrying a [4Fe-4S]2+ cluster + 2 S-Adenosyl-L-methionine + 2 Reduced [2Fe-2S] ferredoxin + 8 H+ <=> Enzyme N6-(dihydrolipoyl)lysine + [Fe-S] cluster scaffold protein + 2 Hydrogen sulfide + 4 Fe2+ + 2 L-Methionine + 2 5'-Deoxyadenosine + 2 Oxidized [2Fe-2S] ferredoxin (R12423, EC 2.8.1.8). Catalysed by lipoyl synthase: BV494_11205.
Step 3: From the substrate of step 1: Octanoyl-[acp] => [Glycine cleavage system H]-N6-octanoyl-L-lysine. Octanoyl-[acp] + Glycine cleavage system H <=> [Glycine cleavage system H]-N6-octanoyl-L-lysine + Acyl-carrier protein (R12428, EC 2.3.1.181). Catalysed by lipoyl(octanoyl) transferase: BV494_11195.
Step 4: [Glycine cleavage system H]-N6-octanoyl-L-lysine => Dihydrolipoylprotein. [Glycine cleavage system H]-N6-octanoyl-L-lysine + [Fe-S] cluster scaffold protein carrying a [4Fe-4S]2+ cluster + 2 S-Adenosyl-L-methionine + 2 Reduced [2Fe-2S] ferredoxin + 8 H+ <=> Dihydrolipoylprotein + [Fe-S] cluster scaffold protein + 2 Hydrogen sulfide + 4 Fe2+ + 2 L-Methionine + 2 5'-Deoxyadenosine + 2 Oxidized [2Fe-2S] ferredoxin (R12424, EC 2.8.1.8). Catalysed by lipoyl synthase: BV494_11205.

[Glutathione biosynthesis, glutamate => glutathione (module M00118, complete in this genome)]
Step 1: L-Glutamate => gamma-L-Glutamyl-L-cysteine. ATP + L-Glutamate + L-Cysteine <=> ADP + Orthophosphate + gamma-L-Glutamyl-L-cysteine (R00894, EC 6.3.2.2). Catalysed by glutamate---cysteine ligase: BV494_20350.
Step 2: gamma-L-Glutamyl-L-cysteine => Glutathione. ATP + gamma-L-Glutamyl-L-cysteine + Glycine <=> ADP + Orthophosphate + Glutathione (R00497, EC 6.3.2.3). Catalysed by glutathione synthase: BV494_12715.

[Pimeloyl-ACP biosynthesis, BioC-BioH pathway, malonyl-ACP => pimeloyl-ACP (module M00572, partly present)]
Step 1: Malonyl-[acyl-carrier protein] => Malonyl-[acp] methyl ester. S-Adenosyl-L-methionine + Malonyl-[acyl-carrier protein] <=> S-Adenosyl-L-homocysteine + Malonyl-[acp] methyl ester (R09543, EC 2.1.1.197). Catalysed by malonyl-CoA O-methyltransferase: BV494_10555.
Step 2: Malonyl-[acp] methyl ester => 3-Ketoglutaryl-[acp] methyl ester. Malonyl-[acp] methyl ester + Malonyl-[acyl-carrier protein] <=> 3-Ketoglutaryl-[acp] methyl ester + CO2 + Acyl-carrier protein (R10115, EC 2.3.1.179, 2.3.1.41). Catalysed by 3-oxoacyl-[acyl-carrier-protein] synthase I: BV494_01390; 3-oxoacyl-[acyl-carrier-protein] synthase II: BV494_07635, BV494_09710, BV494_17060.
Step 3: 3-Ketoglutaryl-[acp] methyl ester => 3-Hydroxyglutaryl-[acp] methyl ester. 3-Ketoglutaryl-[acp] methyl ester + NADPH + H+ <=> 3-Hydroxyglutaryl-[acp] methyl ester + NADP+ (R10116, EC 1.1.1.100). Catalysed by 3-oxoacyl-[acyl-carrier protein] reductase: BV494_07620, fabG (BV494_09720), BV494_18710, BV494_23135.
Step 4: 3-Hydroxyglutaryl-[acp] methyl ester => Enoylglutaryl-[acp] methyl ester. 3-Hydroxyglutaryl-[acp] methyl ester <=> Enoylglutaryl-[acp] methyl ester + H2O (R10117, EC 4.2.1.59). Catalysed by 3-hydroxyacyl-[acyl-carrier-protein] dehydratase: BV494_21325.
Step 5: Enoylglutaryl-[acp] methyl ester => Glutaryl-[acp] methyl ester. Reaction R10118. No gene is listed for this step.
Step 6: Glutaryl-[acp] methyl ester => 3-Ketopimeloyl-[acp] methyl ester. Glutaryl-[acp] methyl ester + Malonyl-[acyl-carrier protein] <=> 3-Ketopimeloyl-[acp] methyl ester + CO2 + Acyl-carrier protein (R10119, EC 2.3.1.179, 2.3.1.41). Catalysed by 3-oxoacyl-[acyl-carrier-protein] synthase I: BV494_01390; 3-oxoacyl-[acyl-carrier-protein] synthase II: BV494_07635, BV494_09710, BV494_17060.
Step 7: 3-Ketopimeloyl-[acp] methyl ester => 3-Hydroxypimeloyl-[acp] methyl ester. 3-Ketopimeloyl-[acp] methyl ester + NADPH + H+ <=> 3-Hydroxypimeloyl-[acp] methyl ester + NADP+ (R10120, EC 1.1.1.100). Catalysed by 3-oxoacyl-[acyl-carrier protein] reductase: BV494_07620, fabG, BV494_18710, BV494_23135.
Step 8: 3-Hydroxypimeloyl-[acp] methyl ester => Enoylpimeloyl-[acp] methyl ester. 3-Hydroxypimeloyl-[acp] methyl ester <=> Enoylpimeloyl-[acp] methyl ester + H2O (R10121, EC 4.2.1.59). Catalysed by 3-hydroxyacyl-[acyl-carrier-protein] dehydratase: BV494_21325.
Step 9: Enoylpimeloyl-[acp] methyl ester => Pimeloyl-[acyl-carrier protein] methyl ester. Reaction R10122. No gene is listed for this step.
Step 10: Pimeloyl-[acyl-carrier protein] methyl ester => Pimeloyl-[acyl-carrier protein]. Pimeloyl-[acyl-carrier protein] methyl ester + H2O <=> Pimeloyl-[acyl-carrier protein] + Methanol (R09725, EC 3.1.1.85). Catalysed by pimeloyl-[acyl-carrier protein] methyl ester esterase: BV494_15560.

[Cobalamin biosynthesis, cobyrinate a,c-diamide => cobalamin (module M00122, partly present)]
Step 1: Cob(II)yrinate a,c diamide => Adenosyl cobyrinate a,c diamide. 2 ATP + 2 Cob(II)yrinate a,c diamide + [Reduced NADPH---hemoprotein reductase] <=> 2 Triphosphate + 2 Adenosyl cobyrinate a,c diamide + [Oxidized NADPH---hemoprotein reductase] (R12184, EC 2.5.1.17). Catalysed by cob(I)alamin adenosyltransferase: BV494_03790.
Step 2: Adenosyl cobyrinate a,c diamide => Adenosyl cobyrinate hexaamide. Reaction R05225. No gene is listed for this step.
Step 3: Adenosyl cobyrinate hexaamide => Adenosyl cobinamide. Reaction R07302. No gene is listed for this step.
Step 4: Adenosyl cobinamide => Adenosyl cobinamide phosphate. Adenosyl cobinamide + ATP <=> Adenosyl cobinamide phosphate + ADP (R05221, EC 2.7.1.156). Catalysed by adenosylcobinamide kinase / adenosylcobinamide-phosphate guanylyltransferase: BV494_03770. Alternatively: Adenosyl cobinamide + GTP <=> Adenosyl cobinamide phosphate + GDP (R06558, EC 2.7.1.156). Catalysed by adenosylcobinamide kinase / adenosylcobinamide-phosphate guanylyltransferase: BV494_03770.
Step 5: Adenosyl cobinamide phosphate => Adenosine-GDP-cobinamide. Adenosyl cobinamide phosphate + GTP <=> Adenosine-GDP-cobinamide + Diphosphate (R05222, EC 2.7.7.62). Catalysed by adenosylcobinamide kinase / adenosylcobinamide-phosphate guanylyltransferase: BV494_03770.
Step 6: New starting compound: Dimethylbenzimidazole => N1-(5-Phospho-alpha-D-ribosyl)-5,6-dimethylbenzimidazole. Nicotinate D-ribonucleotide + Dimethylbenzimidazole <=> Nicotinate + N1-(5-Phospho-alpha-D-ribosyl)-5,6-dimethylbenzimidazole + H+ (R04148, EC 2.4.2.21). Catalysed by nicotinate-nucleotide--dimethylbenzimidazole phosphoribosyltransferase: BV494_03785.
Step 7: N1-(5-Phospho-alpha-D-ribosyl)-5,6-dimethylbenzimidazole => alpha-Ribazole. N1-(5-Phospho-alpha-D-ribosyl)-5,6-dimethylbenzimidazole + H2O <=> alpha-Ribazole + Orthophosphate (R04594, EC 3.1.3.73). Catalysed by alpha-ribazole phosphatase: BV494_03780, BV494_19865.
Step 8: Adenosine-GDP-cobinamide + alpha-Ribazole => Cobamide coenzyme. Cobamide coenzyme + GMP <=> Adenosine-GDP-cobinamide + alpha-Ribazole (R05223, EC 2.7.8.26). Catalysed by adenosylcobinamide-GDP ribazoletransferase: BV494_03775.

[C1-unit interconversion, prokaryotes (module M00140, partly present)]
Step 1: Tetrahydrofolate => 5,10-Methylenetetrahydrofolate. 5,10-Methylenetetrahydrofolate + Glycine + H2O <=> Tetrahydrofolate + L-Serine (R00945, EC 2.1.2.1). Catalysed by glycine hydroxymethyltransferase: BV494_00410.
Step 2: 5,10-Methylenetetrahydrofolate <=> 5,10-Methenyltetrahydrofolate. 5,10-Methylenetetrahydrofolate + NADP+ <=> 5,10-Methenyltetrahydrofolate + NADPH (R01220, EC 1.5.1.5). Catalysed by methylenetetrahydrofolate dehydrogenase (NADP+) / methenyltetrahydrofolate cyclohydrolase: BV494_11340.
Step 3: 5,10-Methenyltetrahydrofolate <=> 10-Formyltetrahydrofolate. 5,10-Methenyltetrahydrofolate + H2O <=> 10-Formyltetrahydrofolate + H+ (R01655, EC 3.5.4.9). Catalysed by methylenetetrahydrofolate dehydrogenase (NADP+) / methenyltetrahydrofolate cyclohydrolase: BV494_11340.
Step 4: 10-Formyltetrahydrofolate => Tetrahydrofolate. Reaction R00943. No gene is listed for this step.

[Further reactions]
  Coproporphyrin III => Fe-coproporphyrin III. Fe-coproporphyrin III + 2 H+ <=> Coproporphyrin III + Fe2+ (R11329, EC 4.99.1.9). Catalysed by protoporphyrin/coproporphyrin ferrochelatase: BV494_11645.
  D-Fructose 6-phosphate => D-Mannose 6-phosphate. D-Mannose 6-phosphate <=> D-Fructose 6-phosphate (R00772, EC 5.3.1.8). Catalysed by mannose-6-phosphate isomerase: BV494_06010.
  D-Glucose 1-phosphate => UDP-glucose. UTP + D-Glucose 1-phosphate <=> Diphosphate + UDP-glucose (R00289, EC 2.7.7.9). Catalysed by UTP--glucose-1-phosphate uridylyltransferase: BV494_08110.
  UDP-glucose => UDP-glucuronate. UDP-glucose + H2O + 2 NAD+ <=> UDP-glucuronate + 2 NADH + 2 H+ (R00286, EC 1.1.1.22). Catalysed by UDPglucose 6-dehydrogenase: BV494_03610.
  Thiamin monophosphate => Thiamine. Thiamin monophosphate + H2O <=> Thiamine + Orthophosphate (R02135, EC 3.1.3.1). Catalysed by alkaline phosphatase: BV494_07480.
  (2R)-O-Phospho-3-sulfolactate => (2R)-3-Sulfolactate. (2R)-O-Phospho-3-sulfolactate + H2O <=> (2R)-3-Sulfolactate + Orthophosphate (R05789, EC 3.1.3.71). Catalysed by 2-phosphosulfolactate phosphatase: BV494_21870.
  3-Aminopropanal => beta-Alanine. 3-Aminopropanal + NAD+ + H2O <=> beta-Alanine + NADH + H+ (R00904, EC 1.2.1.3). Catalysed by aldehyde dehydrogenase (NAD+): BV494_18695.
  8-Amino-7-(carboxyamino)nonanoate => Dethiobiotin. 8-Amino-7-(carboxyamino)nonanoate + ATP <=> Dethiobiotin + ADP + Orthophosphate (R12934, EC 6.3.3.3). Catalysed by dethiobiotin synthetase: BV494_06410, BV494_10550.
  Chorismate => 4-Amino-4-deoxychorismate. Chorismate + L-Glutamine <=> 4-Amino-4-deoxychorismate + L-Glutamate (R01716, EC 2.6.1.85). Catalysed by para-aminobenzoate synthetase component II: BV494_15275; para-aminobenzoate synthetase component I: pabB (BV494_09390).
  4-Amino-4-deoxychorismate => 4-Aminobenzoate. 4-Amino-4-deoxychorismate <=> 4-Aminobenzoate + Pyruvate (R05553, EC 4.1.3.38). Catalysed by 4-amino-4-deoxychorismate lyase: BV494_09705.
  Phylloquinone => Phylloquinol. Phylloquinone + NADH + H+ <=> Phylloquinol + NAD+ (R03816, EC 1.6.5.2). Catalysed by NAD(P)H dehydrogenase (quinone): BV494_00565; NAD(P)H dehydrogenase (quinone): BV494_04315.
  Heme => Heme O. Heme + H2O + trans,trans-Farnesyl diphosphate <=> Heme O + Diphosphate (R07411, EC 2.5.1.141). Catalysed by heme o synthase: BV494_11910.
  GTP => 7,8-Dihydroneopterin 3'-triphosphate. GTP + H2O <=> 7,8-Dihydroneopterin 3'-triphosphate + Formate (R00424, EC 3.5.4.16). Catalysed by GTP cyclohydrolase IA: BV494_02395.
  7,8-Dihydroneopterin 3'-triphosphate => 6-Pyruvoyltetrahydropterin. 7,8-Dihydroneopterin 3'-triphosphate <=> 6-Pyruvoyltetrahydropterin + Triphosphate (R04286, EC 4.2.3.12). Catalysed by 6-pyruvoyltetrahydropterin/6-carboxytetrahydropterin synthase: BV494_20190.
  4-Methyl-5-(2-phosphooxyethyl)thiazole + 4-Amino-5-hydroxymethyl-2-methylpyrimidine diphosphate => Thiamin monophosphate. 4-Amino-5-hydroxymethyl-2-methylpyrimidine diphosphate + 4-Methyl-5-(2-phosphooxyethyl)thiazole <=> Diphosphate + Thiamin monophosphate (R03223, EC 2.5.1.3). Catalysed by thiamine-phosphate pyrophosphorylase: BV494_18385.
  Menaquinone => Menaquinol. Menaquinone + H+ + NADH <=> Menaquinol + NAD+ (R02964, EC 1.6.5.2). Catalysed by NAD(P)H dehydrogenase (quinone): BV494_00565; NAD(P)H dehydrogenase (quinone): BV494_04315.
  NAD+ => NADP+. ATP + NAD+ <=> ADP + NADP+ (R00104, EC 2.7.1.23). Catalysed by NAD+ kinase: ppnK (BV494_12300).
  Dihydrofolate <=> Folate. Dihydrofolate + NAD+ <=> Folate + NADH + H+ (R02235, EC 1.5.1.3). Catalysed by dihydrofolate reductase: folA.
  Folate => Tetrahydrofolate. Tetrahydrofolate + 2 NAD+ <=> Folate + 2 NADH + 2 H+ (R00937, EC 1.5.1.3). Catalysed by dihydrofolate reductase: folA.
  Tetrahydrofolate <=> THF-L-glutamate. ATP + Tetrahydrofolate + L-Glutamate <=> ADP + Orthophosphate + THF-L-glutamate (R00942, EC 6.3.2.17). Catalysed by dihydrofolate synthase / folylpolyglutamate synthase: BV494_01470.
  Folate => Tetrahydrofolate. Tetrahydrofolate + 2 NADP+ <=> Folate + 2 NADPH + 2 H+ (R00940, EC 1.5.1.3). Catalysed by dihydrofolate reductase: folA.
  Dihydrofolate <=> Folate. Dihydrofolate + NADP+ <=> Folate + NADPH + H+ (R02236, EC 1.5.1.3). Catalysed by dihydrofolate reductase: folA.
  UDP-glucuronate <=> UDP-D-galacturonate (R01385, EC 5.1.3.6). Catalysed by UDP-glucuronate 4-epimerase: BV494_03615.
  4-Amino-5-hydroxymethyl-2-methylpyrimidine => 4-Amino-2-methyl-5-(phosphooxymethyl)pyrimidine. ATP + 4-Amino-5-hydroxymethyl-2-methylpyrimidine <=> ADP + 4-Amino-2-methyl-5-(phosphooxymethyl)pyrimidine (R03471, EC 2.7.1.49). Catalysed by hydroxymethylpyrimidine/phosphomethylpyrimidine kinase: BV494_00590.
  5-(2-Hydroxyethyl)-4-methylthiazole => 4-Methyl-5-(2-phosphooxyethyl)thiazole. ATP + 5-(2-Hydroxyethyl)-4-methylthiazole <=> ADP + 4-Methyl-5-(2-phosphooxyethyl)thiazole (R04448, EC 2.7.1.50). Catalysed by hydroxyethylthiazole kinase: BV494_00585.
  Enzyme N6-(dihydrolipoyl)lysine <=> Enzyme N6-(lipoyl)lysine. Enzyme N6-(dihydrolipoyl)lysine + NAD+ <=> Enzyme N6-(lipoyl)lysine + NADH + H+ (R07618, EC 1.8.1.4). Catalysed by dihydrolipoyl dehydrogenase: BV494_13300.
  Pyridoxal <=> Pyridoxal phosphate. ATP + Pyridoxal <=> ADP + Pyridoxal phosphate (R00174, EC 2.7.1.35). Catalysed by pyridoxine kinase: BV494_08625.
  L-Methionine => S-Adenosyl-L-methionine. Orthophosphate + Diphosphate + S-Adenosyl-L-methionine <=> ATP + L-Methionine + H2O (R00177, EC 2.5.1.6). Catalysed by S-adenosylmethionine synthetase: BV494_12690.
  Nicotinamide => Nicotinate. Nicotinamide + H2O <=> Nicotinate + Ammonia (R01268, EC 3.5.1.19). Catalysed by nicotinamidase/pyrazinamidase: BV494_04990.
  Nicotinate => Nicotinate D-ribonucleotide. Nicotinate D-ribonucleotide + Diphosphate + ADP + Orthophosphate <=> Nicotinate + 5-Phospho-alpha-D-ribose 1-diphosphate + ATP + H2O + H+ (R01724, EC 6.3.4.21). Catalysed by nicotinate phosphoribosyltransferase: BV494_02780.
  Cob(I)alamin => Cobamide coenzyme. ATP + Cob(I)alamin <=> Triphosphate + Cobamide coenzyme (R01492, EC 2.5.1.17). Catalysed by cob(I)alamin adenosyltransferase: BV494_03790.
  Pyridoxine <=> Pyridoxine phosphate. ATP + Pyridoxine <=> ADP + Pyridoxine phosphate (R01909, EC 2.7.1.35). Catalysed by pyridoxine kinase: BV494_08625.
  L-Cysteine => [Enzyme]-S-sulfanylcysteine. [Enzyme]-cysteine + L-Cysteine <=> [Enzyme]-S-sulfanylcysteine + L-Alanine (R07460, EC 2.8.1.7). Catalysed by cysteine desulfurase: BV494_00450.
  Octanoic acid => [Lipoyl-carrier protein E2]-N6-octanoyl-L-lysine. ATP + Octanoic acid + Lipoyl-carrier protein E2 <=> [Lipoyl-carrier protein E2]-N6-octanoyl-L-lysine + AMP + Diphosphate (R12429, EC 6.3.1.20). Catalysed by lipoate---protein ligase: lplA (BV494_08870).
  7,8-Dihydrobiopterin => Tetrahydrobiopterin. Tetrahydrobiopterin + NADP+ <=> 7,8-Dihydrobiopterin + NADPH + H+ (R11765, EC 1.5.1.3). Catalysed by dihydrofolate reductase: folA.
  THF-polyglutamate <=> THF-polyglutamate. ATP + THF-polyglutamate(n) + L-Glutamate <=> ADP + Orthophosphate + THF-polyglutamate(n+1) (R04241, EC 6.3.2.17). Catalysed by dihydrofolate synthase / folylpolyglutamate synthase: BV494_01470.

[Other genes on the map]
  BV494_14250: SCP2 domain-containing protein [K24843]

[Modules complete in this genome]
  Riboflavin biosynthesis, plants and bacteria, GTP => riboflavin/FMN/FAD (M00125)
  Tetrahydrofolate biosynthesis, GTP => THF (M00126)
  Thiamine biosynthesis, prokaryotes, AIR (+ DXP/tyrosine) => TMP/TPP (M00127)
  Adenine ribonucleotide biosynthesis, IMP => ADP,ATP (M00049)
  De novo pyrimidine biosynthesis, glutamine (+ PRPP) => UMP (M00051)
  Pyrimidine ribonucleotide biosynthesis, UMP => UDP/UTP,CDP/CTP (M00052)
  NAD biosynthesis, aspartate => quinolinate => NAD (M00115)
  Menaquinone biosynthesis, chorismate (+ polyprenyl-PP) => menaquinol (M00116)
  Ubiquinone biosynthesis, prokaryotes, chorismate (+ polyprenyl-PP) => ubiquinol (M00117)
  Glutathione biosynthesis, glutamate => glutathione (M00118)
  Pantothenate biosynthesis, valine/L-aspartate => pantothenate (M00119)
  Coenzyme A biosynthesis, pantothenate => CoA (M00120)
  Heme biosynthesis, plants and bacteria, glutamate => heme (M00121)
  Biotin biosynthesis, pimeloyl-ACP/CoA => biotin (M00123)
  Pyridoxal phosphate biosynthesis, erythrose-4P => pyridoxal-P (M00124)
  Siroheme biosynthesis, glutamyl-tRNA => siroheme (M00846)
  Lipoic acid biosynthesis, plants and bacteria, octanoyl-ACP => dihydrolipoyl-E2/H (M00881)
  Molybdenum cofactor biosynthesis, GTP => molybdenum cofactor (M00880)
  Ubiquinone biosynthesis, O2-independent, prokaryotes, chorismate (+ polyprenyl-PP) => ubiquinol (M00989)
